One subsystem of Lactobacillus amylolyticus strain L6 (Tjmoutinho/Lactobacillus), a genome-scale metabolic model of Lactobacillus amylolyticus: 24 reactions and 1 gene.
The model file names no subsystems; reactions are grouped by the subsystem or pathway that their identifiers have in BiGG, VMH, KEGG or MetaCyc, so a group may be only a fragment of its pathway.

- ATP + L-Glutamate + tRNA-Glu => PPi + AMP + H+ + L-Glutamyl-tRNA-Glu in the cytosol. L-Glutamate:tRNA(Glu) ligase (AMP-forming) (EC 6.1.1.17, 6.1.1.24), encoded by 83683_._3_._peg_._292.
- ATP + H+ + Cobinamide => Triphosphate + Adenosyl cobinamide in the cytosol. ATP:cobinamide Cobeta-adenosyltransferase (EC 2.5.1.17), no gene assigned.
- Triphosphate + Adenosyl cobyrinate diamide => ATP + H+ + Cob(I)yrinate diamide in the cytosol. ATP:cob(I)yrinic acid-a,c-diamide Cobeta-adenosyltransferase (EC 2.5.1.17), no gene assigned.
- H2O + Adenosyl cobinamide => 1-Aminopropan-2-ol + Adenosylcobyric acid in the cytosol. adenosylcobinamide amidohydrolase (EC 3.5.1.90), no gene assigned.
- 4 ADP + 4 Phosphate + 4 L-Glutamate + 4 H+ + Adenosylcobyric acid => 4 H2O + 4 ATP + 4 L-Glutamine + Adenosyl cobyrinate diamide in the cytosol. adenosylcobyric acid synthase (glutamine-hydrolysing) (EC 6.3.5.10), no gene assigned.
- GTP + Adenosyl cobinamide => GDP + H+ + Adenosyl cobinamide phosphate in the cytosol. rxn04413 (EC 2.7.1.156), no gene assigned.
- GTP + Adenosyl cobinamide phosphate => PPi + H+ + Adenosylcobinamide-GDP in the cytosol. Adenosyl cobinamide phosphate guanyltransferase (EC 2.7.7.62), no gene assigned.
- alpha-Ribazole + Adenosylcobinamide-GDP => H+ + GMP + Calomide in the cytosol. Adenosylcobalamin 5'-phosphate synthase (EC 2.7.8.26), no gene assigned.
- NADP + Cobalt-precorrin 6B => NADPH + H+ + Cobalt-precorrin 6 in the cytosol. precorrin-6A reductase (EC 1.3.1.54), no gene assigned.
- 2 H2O + 4 fe3 => O2 + 4 H+ + 4 Fe2+ in the cytosol. Fe(II):oxygen oxidoreductase (EC 1.16.3.1), no gene assigned.
- Sirohydrochlorin + Fe2+ => 2 H+ + Siroheme in the cytosol. S-Adenosyl-L-methionine:uroporphyrin-III C-methyltransferase (EC 4.99.1.4), no gene assigned.
- 2 ADP + 2 Phosphate + 2 L-Glutamate + 2 H+ + Cob(II)yrinate diamide => 2 H2O + 2 ATP + 2 L-Glutamine + Cobyrinate in the cytosol. cobyrinate:L-glutamine amido-ligase (ADP-forming) (EC 6.3.5.11), no gene assigned.
- Cobyrinate => 2 H+ + Cobalt-precorrin 8 in the cytosol. precorrin-8X methylmutase (EC 5.4.1.2, 5.4.99.60), no gene assigned.
- Heme + 2 H+ => Protoporphyrin + Fe2+ in the cytosol. protoheme ferro-lyase (protoporphyrin-forming) (EC 4.99.1.1), no gene assigned.
- 6 H2O + 2 Protoporphyrin => 3 O2 + 2 ProtoporphyrinogenIX in the cytosol. Protoporphyrinogen-IX:oxygen oxidoreductase (EC 1.3.3.4), no gene assigned.
- 2 H2O + 2 CO2 + ProtoporphyrinogenIX => O2 + 2 H+ + CoproporphyrinogenIII in the cytosol. Coproporphyrinogen:oxygen oxidoreductase(decarboxylating) (EC 1.3.3.3), no gene assigned.
- 4 CO2 + CoproporphyrinogenIII => 4 H+ + UroporphyrinogenIII in the cytosol. Uroporphyrinogen-III carboxy-lyase (EC 4.1.1.37), no gene assigned.
- 2 S-Adenosyl-L-methionine + UroporphyrinogenIII => 2 S-Adenosyl-homocysteine + H+ + Precorrin 2 in the cytosol. S-Adenosyl-L-methionine:uroporphyrin-III C-methyltransferase (EC 2.1.1.107), no gene assigned.
- S-Adenosyl-homocysteine + Cobalt-precorrin 4 => S-Adenosyl-L-methionine + Cobalt-precorrin 3 in the cytosol. precorrin-3B C17-methyltransferase (EC 2.1.1.131), no gene assigned.
- S-Adenosyl-homocysteine + H+ + Cobalt-precorrin 5 => S-Adenosyl-L-methionine + Cobalt-precorrin 4 in the cytosol. cobalt-precorrin-4 methyltransferase (EC 2.1.1.133), no gene assigned.
- NAD + Precorrin 2 => NADH + 2 H+ + Sirohydrochlorin in the cytosol. S-Adenosyl-L-methionine:uroporphyrin-III C-methyltransferase (EC 1.3.1.76), no gene assigned.
- 2 H+ + Cobalt-precorrin 2 => Co2+ + Sirohydrochlorin in the cytosol. sirohydrochlorin cobalt-lyase (EC 4.99.1.3), no gene assigned.
- Nicotinate ribonucleotide + Dimethylbenzimidazole => H+ + Niacin + alpha-Ribazole 5'-phosphate in the cytosol. Nicotinate-nucleotide:dimethylbenzimidazole phospho-D-ribosyltransferase (EC 2.4.2.21), no gene assigned.
- H2O + alpha-Ribazole 5'-phosphate => Phosphate + alpha-Ribazole in the cytosol. alpha-ribazole 5-phosphate phosphatase (EC 3.1.3.73), no gene assigned.

Subsystem: Porphyrin and chlorophyll metabolism